L-threonine degradation III (to methylglyoxal) in an organism or community that the file does not name
Subsystem of SRR22360818_bin.16 (ParkinsonLab/Chicken_microbiome), a genome-scale metabolic model of an organism or community that the file does not name. It holds 4 reactions and 1 gene.

1. Tyramine:oxygen oxidoreductase(deaminating)(flavin-containing) (rxn01715_c0), EC 1.4.3.21, 1.4.3.4, 1.4.3.9
   H2O + O2 + Tyramine -> NH3 + H2O2 + 4-Hydroxyphenylacetaldehyde  (cytosol)
   Genes: k141_55930_20152_19067

2. Aminoacetone:oxygen oxidoreductase(deaminating)(flavin-containing) (rxn01833_c0), EC 1.4.3.21, 1.4.3.4, 1.4.3.9
   H2O + O2 + Aminoacetone -> NH3 + H2O2 + 2-Oxopropanal  (cytosol)
   Genes: k141_55930_20152_19067

3. Phenethylamine:oxygen oxidoreductase (deaminating) (rxn01903_c0), EC 1.4.3.21, 1.4.3.4, 1.4.3.9
   H2O + O2 + Phenethylamine -> NH3 + H2O2 + alpha-Tolualdehyde  (cytosol)
   Genes: k141_55930_20152_19067

4. 4-(2-Aminoethyl)-1,2-benzenediol:oxygen oxidoreductase(deaminating)(flavin-containing) (rxn02993_c0), EC 1.4.3.21, 1.4.3.4, 1.4.3.9
   H2O + O2 + Dopamine -> NH3 + H2O2 + Protocatechuatealdehyde  (cytosol)
   Genes: k141_55930_20152_19067